Path2Models BMID000000141119: Phenylalanine metabolism
Organism: Geobacillus sp. (strain Y412MC52)
23 reactions and 49 genes.
The model assigns no subsystems; reactions are grouped by the KEGG pathway of their KEGG reaction, so a group may be only a fragment of its pathway. Arrows are two-way because the pipeline did not curate directions.

1. R02601 (MNXR3976_i), EC 4.2.1.-, 4.2.1.80
   H2O + 2-Hydroxy-2,4-pentadienoate ⇌ 4-hydroxy-2-oxopentanoate  (intracellular)
   Genes: GYMC52_1424 or MetaCyc_GH52_1500_MONOMER
   KEGG R02601

2. 4-hydroxy-2-oxopentanoate pyruvate-lyase (acetaldehyde-forming) (MNXR2997_i), EC 4.1.3.39
   pyruvate + acetaldehyde ⇌ 4-hydroxy-2-oxopentanoate  (intracellular)
   Genes: GYMC52_1426 or MetaCyc_GH52_1502_MONOMER
   KEGG R00750

3. L-Phenylalanine:2-oxoglutarate aminotransferase (MNXR32168_i), EC 2.6.1.1, 2.6.1.24, 2.6.1.42, 2.6.1.5, 2.6.1.57, 2.6.1.58, 2.6.1.60, 2.6.1.7, 2.6.1.9
   2-oxoglutarate + L-phenylalanine ⇌ keto-phenylpyruvate + L-glutamate  (intracellular)
   Genes: GYMC52_2180 or GYMC52_2154 or GYMC52_1987
   KEGG R00694

4. L-phenylalanine:NAD+ oxidoreductase (deaminating) (MNXR7121_i), EC 1.4.1.20, 1.4.1.9
   H2O + NAD(+) + L-phenylalanine ⇌ H(+) + NADH(2-) + NH4(+) + keto-phenylpyruvate  (intracellular)
   Genes: GYMC52_1987 or GYMC52_2154 or GYMC52_2180
   KEGG R00688

5. (2E)-3-(3-hydroxyphenyl)prop-2-enoate,NADH:oxygen oxidoreductase (2-hydroxylating) (MNXR156_i), EC 1.14.13.127
   H(+) + NADH(2-) + 3-coumarate + dioxygen ⇌ 2,3-dihydroxy-trans-cinnamate + H2O + NAD(+)  (intracellular)
   Genes: GYMC52_1418 or GYMC52_1439
   KEGG R06787

6. 3-(3-hydroxyphenyl)propanoate,NADH:oxygen oxidoreductase (2-hydroxylating) (MNXR162_i), EC 1.14.13.127
   H2O + NAD(+) + 3-(2,3-dihydroxyphenyl)propanoate ⇌ H(+) + NADH(2-) + 3-(3-hydroxyphenyl)propanoate + dioxygen  (intracellular)
   Genes: GYMC52_1418 or GYMC52_1439
   KEGG R06786

7. (S)-3-hydroxyacyl-CoA:NAD+ oxidoreductase (MNXR60328_i), EC 1.1.1.157, 1.1.1.35
   H(+) + NADH(2-) + 3-oxoadipyl-CoA(5-) ⇌ 3-hydroxyadipyl-CoA + NAD(+)  (intracellular)
   Genes: GYMC52_1234 or GYMC52_1407 or GYMC52_1991 or GYMC52_3484 or MetaCyc_GH52_1309_MONOMER or MetaCyc_GH52_1483_MONOMER or MetaCyc_GH52_2080_MONOMER or MetaCyc_GH52_3225_MONOMER or MetaCyc_GH52_3599_MONOMER
   KEGG R06941

8. (3S)-3-hydroxyacyl-CoA hydro-lyase (MNXR60329_i), EC 4.2.1.17
   H2O + 2,3-didehydroadipoyl-CoA ⇌ 3-hydroxyadipyl-CoA  (intracellular)
   Genes: GYMC52_1994
   KEGG R06942

9. acetaldehyde:NAD+ oxidoreductase (CoA-acetylating) (MNXR353_i), EC 1.2.1.10
   H(+) + NADH(2-) + acetyl-CoA(4-) ⇌ CoA + acetaldehyde + NAD(+)  (intracellular)
   Genes: GYMC52_1425 or MetaCyc_GH52_211_MONOMER or MetaCyc_GH52_425_MONOMER or MetaCyc_GH52_1511_MONOMER or MetaCyc_GH52_1971_MONOMER or MetaCyc_GH52_1977_MONOMER or MetaCyc_GH52_2055_MONOMER or MetaCyc_GH52_2081_MONOMER or MetaCyc_GH52_2902_MONOMER or MetaCyc_GH52_3441_MONOMER or MetaCyc_GH52_1501_MONOMER
   KEGG R00228

10. Phenethylamine:oxygen oxidoreductase (deaminating) (MNXR4149_i), EC 1.4.3.21, 1.4.3.22, 1.4.3.4, 1.4.3.6
   H2O + dioxygen + phenylethylamine ⇌ NH4(+) + hydrogen peroxide + phenylacetaldehyde  (intracellular)
   Genes: GYMC52_0272
   KEGG R02613

11. D-phenylalanine:acceptor oxidoreductase (deaminating) (MNXR59246_i), EC 1.4.99.1
   H2O + D-phenylalanine zwitterion + an oxidized electron acceptor ⇌ NH4(+) + keto-phenylpyruvate + AH2  (intracellular)
   Genes: GYMC52_1320
   KEGG R01374

12. 2-phenylacetamide amidohydrolase (MNXR706_i), EC 3.5.1.4
   H(+) + H2O + 2-phenylacetamide ⇌ H(+) + NH4(+) + phenylacetate  (intracellular)
   Genes: GYMC52_2250
   KEGG R02540

13. L-Phenylalanine:oxygen oxidoreductase (deaminating) (MNXR10200_i), EC 1.4.3.2
   H2O + dioxygen + L-phenylalanine ⇌ NH4(+) + keto-phenylpyruvate + hydrogen peroxide  (intracellular)
   Genes: GYMC52_1987 or GYMC52_2154 or GYMC52_2180
   KEGG R00689

14. D-Phenylalanine:2-oxoglutarate aminotransferase (MNXR14849_i), EC 2.6.1.21
   2-oxoglutarate + D-phenylalanine zwitterion ⇌ keto-phenylpyruvate + D-glutamate  (intracellular)
   Genes: GYMC52_0599
   KEGG R01582

15. L-phenylalanine:pyruvate aminotransferase (MNXR8072_i), EC 2.6.1.58
   pyruvate + L-phenylalanine ⇌ keto-phenylpyruvate + L-alanine zwitterion  (intracellular)
   Genes: GYMC52_1987 or GYMC52_2154 or GYMC52_2180
   KEGG R00692

16. Phenylacetate:CoA ligase (MNXR4073_i), EC 6.2.1.-, 6.2.1.30
   diphosphate(3-) + AMP + phenylacetyl-CoA(4-) ⇌ CoA + ATP + phenylacetate  (intracellular)
   Genes: GYMC52_1438 or GYMC52_2000 or MetaCyc_GH52_1514_MONOMER or MetaCyc_GH52_2089_MONOMER
   KEGG R02539

17. L-Phenylalanine:oxygen 2-oxidoreductase (decarboxylating) (MNXR59176_i), EC 1.11.1.21, 1.11.1.7
   dioxygen + L-phenylalanine ⇌ CO(2) + 2-phenylacetamide  (intracellular)
   Genes: GYMC52_1665
   KEGG R00698

18. phenylacetyl-CoA:oxygen oxidoreductase (1,2-epoxidizing) (MNXR19040_i), EC 1.14.13.149
   H2O + 2-(1,2-epoxy-1,2-dihydrophenyl)acetyl-CoA + NADP(+) ⇌ H(+) + dioxygen + phenylacetyl-CoA(4-) + NADPH  (intracellular)
   Genes: GYMC52_1962 or GYMC52_1996 or GYMC52_1997 or GYMC52_1998 or GYMC52_1999 or MetaCyc_GH52_2088_MONOMER
   KEGG R09838

19. 2-(1,2-epoxy-1,2-dihydrophenyl)acetyl-CoA isomerase (MNXR19039_i), EC 5.3.3.18
   oxepin-CoA ⇌ 2-(1,2-epoxy-1,2-dihydrophenyl)acetyl-CoA  (intracellular)
   Genes: GYMC52_1647 or GYMC52_1993 or MetaCyc_GH52_2082_MONOMER
   KEGG R09837

20. Succinyl-CoA:acetyl-CoA C-acyltransferase (MNXR209_i), EC 2.3.1.-, 2.3.1.16, 2.3.1.174
   CoA + 3-oxoadipyl-CoA(5-) ⇌ acetyl-CoA(4-) + succinyl-CoA(5-)  (intracellular)
   Genes: GYMC52_3112
   KEGG R00829

21. R09839 (MNXR61240_i)
   CoA + 3-oxo-5,6-dehydrosuberyl-CoA ⇌ acetyl-CoA(4-) + 2,3-didehydroadipoyl-CoA  (intracellular)
   Genes: GYMC52_1647 or GYMC52_1993
   KEGG R09839

22. 2-oxepin-2(3H)-ylideneacetyl-CoA hydrolyase (MNXR61239_i), EC 3.7.1.16
   H2O + oxepin-CoA ⇌ 3-oxo-5,6-dehydrosuberyl-CoA semialdehyde  (intracellular)
   KEGG R09836

23. 3-oxo-5,6-dehydrosuberyl-CoA semialdehyde:NADP+ oxidoreductase (MNXR61234_i), EC 1.17.1.7
   H2O + 3-oxo-5,6-dehydrosuberyl-CoA semialdehyde + NADP(+) ⇌ 2 H(+) + 3-oxo-5,6-dehydrosuberyl-CoA + NADPH  (intracellular)
   KEGG R09820